# Glycolysis / Gluconeogenesis - Dokdonia sp. MED134
KEGG pathway dok00010
Organism: Dokdonia sp. MED134 (Prokaryotes > Bacteria > Bacteroidota > Dokdonia)
The steps and any description are KEGG's general ones. This genome's genes are matched to them by orthology.
Class: Metabolism > Carbohydrate metabolism

Glycolysis (Embden-Meyerhof pathway), glucose => pyruvate (module M00001, complete in this genome)
1) alpha-D-Glucose => alpha-D-Glucose 6-phosphate. Polyphosphate + alpha-D-Glucose <=> Polyphosphate + alpha-D-Glucose 6-phosphate (R02189, EC 2.7.1.63). Catalysed by polyphosphate glucokinase: MED134_04409.
2) alpha-D-Glucose 6-phosphate <=> D-Fructose 6-phosphate (R13199, EC 5.3.1.9). Catalysed by glucose-6-phosphate isomerase: pgi (MED134_07801).
3) D-Fructose 6-phosphate => D-Fructose 1,6-bisphosphate. ATP + D-Fructose 6-phosphate <=> ADP + D-Fructose 1,6-bisphosphate (R00756, EC 2.7.1.11). Catalysed by 6-phosphofructokinase 1: pfkA (MED134_06334).
4) D-Fructose 1,6-bisphosphate <=> Glycerone phosphate + D-Glyceraldehyde 3-phosphate (R01068, EC 4.1.2.13). Catalysed by fructose-bisphosphate aldolase, class II: fbaA (MED134_01810).
5) Glycerone phosphate <=> D-Glyceraldehyde 3-phosphate. D-Glyceraldehyde 3-phosphate <=> Glycerone phosphate (R01015, EC 5.3.1.1). Catalysed by triosephosphate isomerase (TIM): tpiA (MED134_13726).
6) D-Glyceraldehyde 3-phosphate <=> 3-Phospho-D-glyceroyl phosphate. D-Glyceraldehyde 3-phosphate + Orthophosphate + NAD+ <=> 3-Phospho-D-glyceroyl phosphate + NADH + H+ (R01061, EC 1.2.1.12). Catalysed by glyceraldehyde 3-phosphate dehydrogenase (phosphorylating): gap (MED134_01405), gapA3 (MED134_03314), gapA1 (MED134_06329).
7) 3-Phospho-D-glyceroyl phosphate <=> 3-Phospho-D-glycerate. ATP + 3-Phospho-D-glycerate <=> ADP + 3-Phospho-D-glyceroyl phosphate (R01512, EC 2.7.2.3). Catalysed by phosphoglycerate kinase: pgk (MED134_09321).
8) 3-Phospho-D-glycerate <=> 2-Phospho-D-glycerate. 2-Phospho-D-glycerate <=> 3-Phospho-D-glycerate (R01518, EC 5.4.2.12). Catalysed by 2,3-bisphosphoglycerate-independent phosphoglycerate mutase: pgm (MED134_00395).
9) 2-Phospho-D-glycerate <=> Phosphoenolpyruvate. 2-Phospho-D-glycerate <=> Phosphoenolpyruvate + H2O (R00658, EC 4.2.1.11). Catalysed by enolase 1/2/3: eno (MED134_12561).
10) Phosphoenolpyruvate => Pyruvate. ATP + Pyruvate <=> ADP + Phosphoenolpyruvate (R00200, EC 2.7.1.40). Catalysed by pyruvate kinase: pykF (MED134_09046).

Gluconeogenesis, oxaloacetate => fructose-6P (module M00003, complete in this genome)
1) Oxaloacetate => Phosphoenolpyruvate. ATP + Oxaloacetate <=> ADP + Phosphoenolpyruvate + CO2 (R00341, EC 4.1.1.49). Catalysed by phosphoenolpyruvate carboxykinase (ATP): pckA (MED134_10331).
2) Phosphoenolpyruvate <=> 2-Phospho-D-glycerate. Reaction R00658 (eno), as in step 9 of module M00001.
3) 2-Phospho-D-glycerate <=> 3-Phospho-D-glycerate. Reaction R01518 (pgm), as in step 8 of module M00001.
4) 3-Phospho-D-glycerate <=> 3-Phospho-D-glyceroyl phosphate. Reaction R01512 (pgk), as in step 7 of module M00001.
5) 3-Phospho-D-glyceroyl phosphate <=> D-Glyceraldehyde 3-phosphate. Reaction R01061 (gap, gapA3, gapA1), as in step 6 of module M00001.
6) D-Glyceraldehyde 3-phosphate <=> Glycerone phosphate. Reaction R01015 (tpiA), as in step 5 of module M00001.
7) Glycerone phosphate + D-Glyceraldehyde 3-phosphate <=> D-Fructose 1,6-bisphosphate. Reaction R01068 (fbaA), as in step 4 of module M00001.
8) D-Fructose 1,6-bisphosphate => D-Fructose 6-phosphate. D-Fructose 1,6-bisphosphate + H2O <=> D-Fructose 6-phosphate + Orthophosphate (R00762, EC 3.1.3.11). Catalysed by fructose-1,6-bisphosphatase I: fbp (MED134_08276).

Pyruvate oxidation, pyruvate => acetyl-CoA (module M00307, complete in this genome)
1) Pyruvate + Thiamin diphosphate => 2-(alpha-Hydroxyethyl)thiamine diphosphate. Pyruvate + Thiamin diphosphate <=> 2-(alpha-Hydroxyethyl)thiamine diphosphate + CO2 (R00014, EC 1.2.4.1). Catalysed by pyruvate dehydrogenase E1 component subunit alpha: pdhA (MED134_12066); pyruvate dehydrogenase E1 component subunit beta: pdhB (MED134_00135).
2) 2-(alpha-Hydroxyethyl)thiamine diphosphate + Enzyme N6-(lipoyl)lysine <=> [Dihydrolipoyllysine-residue acetyltransferase] S-acetyldihydrolipoyllysine + Thiamin diphosphate (R03270, EC 1.2.4.1). Catalysed by pyruvate dehydrogenase E1 component subunit alpha: pdhA; pyruvate dehydrogenase E1 component subunit beta: pdhB.
3) [Dihydrolipoyllysine-residue acetyltransferase] S-acetyldihydrolipoyllysine <=> Acetyl-CoA + Enzyme N6-(dihydrolipoyl)lysine. Acetyl-CoA + Enzyme N6-(dihydrolipoyl)lysine <=> CoA + [Dihydrolipoyllysine-residue acetyltransferase] S-acetyldihydrolipoyllysine (R02569, EC 2.3.1.12). Catalysed by pyruvate dehydrogenase E2 component (dihydrolipoyllysine-residue acetyltransferase): pdhC (MED134_12071).
  Alternative to steps 1-3: Pyruvate => Acetyl-CoA. Pyruvate + CoA + NAD+ <=> Acetyl-CoA + CO2 + NADH + H+ (R00209, EC 1.2.1.104). Catalysed by pyruvate dehydrogenase E1 component subunit alpha: pdhA; pyruvate dehydrogenase E1 component subunit beta: pdhB; dihydrolipoyl dehydrogenase: lpdA (MED134_02820), lpd (MED134_14296); pyruvate dehydrogenase E2 component (dihydrolipoyllysine-residue acetyltransferase): pdhC.
4) Enzyme N6-(dihydrolipoyl)lysine <=> Enzyme N6-(lipoyl)lysine. Enzyme N6-(dihydrolipoyl)lysine + NAD+ <=> Enzyme N6-(lipoyl)lysine + NADH + H+ (R07618, EC 1.8.1.4). Catalysed by dihydrolipoyl dehydrogenase: lpdA, lpd.

Further reactions
  beta-D-Glucose => beta-D-Glucose 6-phosphate. Polyphosphate + beta-D-Glucose <=> Polyphosphate + beta-D-Glucose 6-phosphate (R02187, EC 2.7.1.63). Catalysed by polyphosphate glucokinase: MED134_04409.
  alpha-D-Glucose 6-phosphate <=> beta-D-Glucose 6-phosphate (R02739, EC 5.3.1.9). Catalysed by glucose-6-phosphate isomerase: pgi.
  alpha-D-Glucose 6-phosphate <=> beta-D-Fructose 6-phosphate (R02740, EC 5.3.1.9). Catalysed by glucose-6-phosphate isomerase: pgi.
  Acetate => Acetyl-CoA. ATP + Acetate + CoA <=> AMP + Diphosphate + Acetyl-CoA (R00235, EC 6.2.1.1). Catalysed by acetyl-CoA synthetase: acs (MED134_07946).
  Acetaldehyde <=> Acetate. Acetaldehyde + NAD+ + H2O <=> Acetate + NADH + H+ (R00710, EC 1.2.1.3). Catalysed by aldehyde dehydrogenase (NAD+): MED134_02560.
  Ethanol <=> Acetaldehyde. Ethanol + NADP+ <=> Acetaldehyde + NADPH + H+ (R00746, EC 1.1.1.2). Catalysed by alcohol dehydrogenase (NADP+): MED134_05554.
  D-Glucose 1-phosphate <=> alpha-D-Glucose 6-phosphate (R00959, EC 5.4.2.2). Catalysed by phosphoglucomutase: manB (MED134_03849).

Modules complete in this genome
  Glycolysis, core module involving three-carbon compounds (M00002)
  Gluconeogenesis, oxaloacetate => fructose-6P (M00003)
  Glycolysis (Embden-Meyerhof pathway), glucose => pyruvate (M00001)
  Pyruvate oxidation, pyruvate => acetyl-CoA (M00307)
